One subsystem of Path2Models BMID000000142369, a genome-scale metabolic model of Mycobacterium bovis BCG str. Korea 1168P: 22 reactions and 15 genes.
The model assigns no subsystems; reactions are grouped by the KEGG pathway of their KEGG reaction, so a group may be only a fragment of its pathway. Arrows are two-way because the pipeline did not curate directions.

- H(+) + (6R)-5,10-methylenetetrahydrofolate + dUMP + NADPH <=> dTMP + NADP(+) + (6S)-5,6,7,8-tetrahydrofolate in the intracellular. 5,10-methylenetetrahydrofolate,NADPH:dUMP C-methyltransferase (EC 2.1.1.148), encoded by K60_028480.
- (6R)-5,10-methylenetetrahydrofolate + dUMP <=> dTMP + dihydrofolate(2-) in the intracellular. 5,10-Methylenetetrahydrofolate:dUMP C-methyltransferase (EC 2.1.1.45), encoded by K60_028590.
- H(+) + NADH(2-) + dihydrofolate(2-) <=> (6S)-5,6,7,8-tetrahydrofolate + NAD(+) in the intracellular. 5,6,7,8-tetrahydrofolate:NAD+ oxidoreductase (EC 1.5.1.3), encoded by K60_028580.
- H(+) + NADH(2-) + folate <=> dihydrofolate(2-) + NAD(+) in the intracellular. dihydrofolate:NAD+ oxidoreductase (EC 1.5.1.3), encoded by K60_028580.
- H(+) + dihydrofolate(2-) + NADPH <=> NADP(+) + (6S)-5,6,7,8-tetrahydrofolate in the intracellular. 5,6,7,8-tetrahydrofolate:NADP+ oxidoreductase (EC 1.5.1.3), encoded by K60_028580.
- H(+) + NADPH + folate <=> dihydrofolate(2-) + NADP(+) in the intracellular. dihydrofolate:NADP+ oxidoreductase (EC 1.5.1.3), encoded by K60_028580.
- (6R)-5,10-methylenetetrahydrofolate + NADP(+) <=> (6R)-5,10-methenyltetrahydrofolate + NADPH in the intracellular. 5,10-methylenetetrahydrofolate:NADP+ oxidoreductase (EC 1.5.1.5), encoded by K60_034960.
- H2O + N(1)-(5-phospho-D-ribosyl)glycinamide(1-) + (6R)-5,10-methenyltetrahydrofolate <=> 2 H(+) + N(2)-formyl-N(1)-(5-phospho-D-ribosyl)glycinamide(2-) + (6S)-5,6,7,8-tetrahydrofolate in the intracellular. R04326 (EC 2.1.2.2), encoded by K60_004080 or K60_010240.
- H(+) + N(2)-formyl-N(1)-(5-phospho-D-ribosyl)glycinamide(2-) + (6S)-5,6,7,8-tetrahydrofolate <=> 10-formyltetrahydrofolate(2-) + N(1)-(5-phospho-D-ribosyl)glycinamide(1-) in the intracellular. 10-Formyltetrahydrofolate:5'-phosphoribosylglycinamide formyltransferase (EC 2.1.2.2), encoded by K60_004080 or K60_010240 or K60_010250.
- 10-formyltetrahydrofolate(2-) + 5-amino-1-(5-phospho-D-ribosyl)imidazole-4-carboxamide(2-) <=> 5-formamido-1-(5-phospho-D-ribosyl)imidazole-4-carboxamide(2-) + (6S)-5,6,7,8-tetrahydrofolate in the intracellular. 10-Formyltetrahydrofolate:5'-phosphoribosyl-5-amino-4-imidazolecarboxamide formyltransferase (EC 2.1.2.3), encoded by K60_010250 or K60_004080 or K60_010240.
- (6R)-5,10-methylenetetrahydrofolate + H2O + glycine <=> L-serine + (6S)-5,6,7,8-tetrahydrofolate in the intracellular. 5,10-Methylenetetrahydrofolate:glycine hydroxymethyltransferase (EC 2.1.2.1), encoded by K60_000770 or K60_011780 or K60_022930.
- NH4(+) + dihydrolipoylprotein + (6R)-5,10-methylenetetrahydrofolate <=> (6S)-5,6,7,8-tetrahydrofolate + S(8)-aminomethyldihydrolipoylprotein in the intracellular. S-aminomethyldihydrolipoylprotein:(6S)-tetrahydrofolate aminomethyltransferase (ammonia-forming) (EC 2.1.2.10), encoded by K60_022930 or K60_000770 or K60_011780.
- L-methionine zwitterion + (6S)-5,6,7,8-tetrahydrofolate <=> homocysteine zwitterion + 5-methyltetrahydrofolate(2-) in the intracellular. 5-Methyltetrahydrofolate:L-homocysteine S-methyltransferase (EC 2.1.1.13, 2.1.1.14), encoded by K60_022040 or K60_012190 or K60_025530.
- H2O + 10-formyltetrahydrofolate(2-) <=> H(+) + formate + (6S)-5,6,7,8-tetrahydrofolate in the intracellular. 10-Formyltetrahydrofolate amidohydrolase (EC 3.5.1.10), encoded by K60_030720.
- ATP + formate + (6S)-5,6,7,8-tetrahydrofolate <=> 10-formyltetrahydrofolate(2-) + ADP + phosphate in the intracellular. Formate:tetrahydrofolate ligase (ADP-forming) (EC 3.5.4.9, 6.3.4.3), encoded by K60_004080 or K60_010240 or K60_010250.
- H2O + (6R)-5,10-methenyltetrahydrofolate <=> H(+) + 10-formyltetrahydrofolate(2-) in the intracellular. 5,10-Methenyltetrahydrofolate 5-hydrolase (decyclizing) (EC 3.5.4.9, 6.3.4.3), encoded by K60_034960.
- (6S)-5,6,7,8-tetrahydrofolate + N-formylmethionyl-tRNA(fMet) <=> 10-formyltetrahydrofolate(2-) + Met-tRNA(Met) in the intracellular. 10-Formyltetrahydrofolate:L-methionyl-tRNA N-formyltransferase (EC 2.1.2.9), encoded by K60_015090.
- 2 H(+) + 2 NADH(2-) + folate <=> (6S)-5,6,7,8-tetrahydrofolate + 2 NAD(+) in the intracellular. 5,6,7,8-tetrahydrofolate:NAD+ oxidoreductase (EC 1.5.1.3), encoded by K60_028580.
- (6R)-5,10-methylenetetrahydrofolate + NAD(+) <=> NADH(2-) + (6R)-5,10-methenyltetrahydrofolate in the intracellular. 5,10-methylenetetrahydrofolate:NAD+ oxidoreductase (EC 1.5.1.15, 1.5.1.5), encoded by K60_034960.
- H2O + (6R)-5,10-methenyltetrahydrofolate <=> H(+) + 5-Formyltetrahydrofolate in the intracellular. S-Aminomethyldihydrolipoylprotein:(6S)-tetrahydrofolate aminomethyltransferase (ammonia-forming) (EC 2.1.2.10), encoded by K60_022930.
- 2 H(+) + 2 NADPH + folate <=> 2 NADP(+) + (6S)-5,6,7,8-tetrahydrofolate in the intracellular. 5,6,7,8-tetrahydrofolate:NADP+ oxidoreductase (EC 1.5.1.3), encoded by K60_028580.
- D-alanine zwitterion + (6R)-5,10-methylenetetrahydrofolate + H2O <=> 2-methylserine zwitterion + (6S)-5,6,7,8-tetrahydrofolate in the intracellular. 5,10-Methylenetetrahydrofolate:D-alanine 2-hydroxymethyltransferase (EC 2.1.2.7), encoded by K60_000770 or K60_011780 or K60_022930.

Genes: K60_004080, K60_010240, K60_010250, K60_028480, K60_028590, K60_000770, K60_011780, K60_022930, K60_022040, K60_012190, K60_025530, K60_030720, K60_028580, K60_034960, K60_015090

Subsystem: One carbon pool by folate